One subsystem of AGORA2 Fusobacterium nucleatum subsp animalis 3 1 33, a genome-scale metabolic model of Fusobacterium nucleatum subsp animalis 3 1 33, version 2.01: 15 reactions and 6 genes.

1. 3-aminobutyryl-CoA ammonia-lyase, EC 4.3.1.14
   L-3-Aminobutyryl-CoA + proton -> crotonoyl-CoA(4-) + Ammonium  (cytosol)
   MetaNetX MNXR93777

2. Acetyl-L,L-diaminopimelate aminotransferase, EC 2.6.1.-
   2-Oxoglutarate + N6-Acetyl-LL-2,6-diaminoheptanedioate <-> N Acetyl L 2 amino 6 oxopimelate + L-glutamate  (cytosol)
   Genes: 469603.3.713.peg
   MetaNetX MNXR36038

3. 5-aminopentanoate:2-oxoglutarate aminotransferase, EC 2.6.1.48
   5-Aminopentanoate + 2-Oxoglutarate <-> L-glutamate + 5-Oxopentanoate  (cytosol)
   MetaNetX MNXR30727

4. glutarate-semialdehyde:NAD+ oxidoreductase, EC 1.2.1.20
   Water + Nicotinamide adenine dinucleotide + 5-Oxopentanoate <-> Glutarate + 2 proton + Nicotinamide adenine dinucleotide - reduced  (cytosol)
   MetaNetX MNXR4009

5. glutaryl-CoA synthetase, EC 6.2.1.6
   ATP + Coenzyme A + Glutarate -> ADP + glutaryl-CoA(5-) + hydrogenphosphate  (cytosol)

6. diaminopimelate decarboxylase, EC 4.1.1.20
   meso-2,6-Diaminoheptanedioate + proton -> Carbon dioxide + L-lysine  (cytosol)
   Genes: 469603.3.1211_22.peg
   MetaNetX MNXR1430

7. Lysine 2,3-aminomutase (EC 5.4.3.2)
   L-lysine <-> (3S)-3,6-Diaminohexanoate  (cytosol)
   Genes: 469603.3.peg.1216
   MetaNetX MNXR3345

8. (3S)-3,6-Diaminohexanoate 5,6-aminomutase, EC 5.4.3.3
   (3S)-3,6-Diaminohexanoate <-> (3S,5S)-3,5-Diaminocaproate  (cytosol)
   Genes: 469603.3.peg.1212 and 469603.3.peg.1213
   MetaNetX MNXR6765

9. L-3,5-diaminohexanoate dehydrogenase, EC 1.4.1.11
   (3S,5S)-3,5-Diaminocaproate + Water + Nicotinamide adenine dinucleotide <-> 3-keto-5-aminohexanoate + 2 proton + Nicotinamide adenine dinucleotide - reduced + Ammonium  (cytosol)

10. lysine decarboxylase, EC 4.1.1.18
   proton + L-lysine -> 1,5-Diaminopentane + Carbon dioxide  (cytosol)
   Genes: 469603.3.peg.861
   MetaNetX MNXR3346

11. Cadaverine aminotranferase
   1,5-Diaminopentane + 2-Oxoglutarate -> L-glutamate + Water + proton + Piperideine  (cytosol)

12. Piperideine dehydrogenase, EC 1.5.1
   2 Water + Nicotinamide adenine dinucleotide + Piperideine -> 5-Aminopentanoate + proton + Nicotinamide adenine dinucleotide - reduced  (cytosol)

13. dihydrodipicolinate synthase, EC 4.3.3.7
   L-Aspartate 4-semialdehyde + Pyruvate -> 2,3-Dihydrodipicolinate + 2 Water + proton  (cytosol)
   MetaNetX MNXR1557

14. dihydrodipicolinate reductase (NADPH), EC 1.3.1.26
   2,3-Dihydrodipicolinate + proton + Nicotinamide adenine dinucleotide phosphate - reduced -> Nicotinamide adenine dinucleotide phosphate + 2,3,4,5-Tetrahydrodipicolinate  (cytosol)
   MetaNetX MNXR1556

15. 2,3,4,5-Tetrahydrodipicolinate conversion to L-2-Amino-6-oxopimelate (spontaneous)
   Water + proton + 2,3,4,5-Tetrahydrodipicolinate -> L-2-Amino-6-oxopimelate  (cytosol)

Subsystem: Lysine metabolism